A KEGG organism pathway
Organism: Alteromonas mediterranea MED64 (Prokaryotes > Bacteria > other Gammaproteobacteria > Alteromonas)
Genes are placed on KEGG's reference pathway by orthology. The organism may not use every step.

## Genes
* I533_04315: DNA mismatch repair protein MutS [K03555]
* mutL (I533_17670): DNA mismatch repair protein [K03572]
* I533_02930: DNA mismatch repair protein [K03573]
* I533_00900: DNA helicase II [K03657; EC 5.6.2.4]
* I533_08095: exodeoxyribonuclease I [K01141; EC 3.1.11.1]
* I533_12925: exonuclease VII, large subunit [K03601; EC 3.1.11.6]
* I533_12525: exodeoxyribonuclease VII small subunit [K03602; EC 3.1.11.6]
* I533_03550: single-stranded-DNA-specific exonuclease RecJ [K07462; EC 3.1.-.-]
* I533_01060: single-strand binding protein [K03111]
* I533_05665: single-stranded DNA-binding protein [K03111]
* I533_04630: DNA polymerase III subunit alpha [K02337; EC 2.7.7.7]
* I533_00010: DNA polymerase III subunit beta [K02338; EC 2.7.7.7]
* I533_12385: DNA polymerase III subunits gamma and tau [K02343; EC 2.7.7.7]
* I533_09030: DNA polymerase III subunit delta [K02340; EC 2.7.7.7]
* I533_08355: DNA polymerase III subunit delta [K02341; EC 2.7.7.7]
* I533_05465: DNA polymerase III epsilon subunit-like 3'-5' exonuclease [K02342; EC 2.7.7.7]
* I533_08180: DNA polymerase III subunit epsilon [K02342; EC 2.7.7.7]
* I533_16340: DNA polymerase [K02342; EC 2.7.7.7]
* I533_18435: DNA polymerase III subunit epsilon [K02342; EC 2.7.7.7]
* I533_15065: DNA polymerase III subunit chi [K02339; EC 2.7.7.7]
* I533_09360: NAD-dependent DNA ligase [K01972; EC 6.5.1.2]
* I533_02210: DNA adenine methylase [K06223; EC 2.1.1.72]
* I533_15130: D12 class N6 adenine-specific DNA methyltransferase [K06223; EC 2.1.1.72]

Name of this pathway: Mismatch repair - Alteromonas mediterranea MED64
KEGG pathway amag03430
Class: Genetic Information Processing > Replication and repair
